universal_model (complicatedZ/CGP): Isoquinoline alkaloid biosynthesis
Organism: an organism or community that the file does not name
5 reactions and 5 genes.

1. dihydrosanguinarine,NADPH:oxygen oxidoreductase (10-hydroxylating) (DHSOR)
   H+ + NADPH + O2 + Dihydrosanguinarine → H2O + NADP+ + 10-Hydroxydihydrosanguinarine  (cytosol)
   Genes: WP_004639030.1

2. (R)-reticuline:NADP+ oxidoreductase (RTCLNOR)
   NADPH + 1,2-Dehydroreticulinium ⇌ NADP+ + (R)-Reticuline  (cytosol)
   Genes: WP_004637758.1

3. S-Adenosyl-L-methionine:unsaturated-phospholipid methyltransferase (SALMMT)
   S-Adenosyl-L-methionine + Phospholipid olefinic fatty acid ⇌ S-Adenosyl-L-homocysteine + H+ + Phospholipid methylene fatty acid  (cytosol)
   Genes: TIIST44_RS02490

4. S-adenosyl-L-methionine:myricetin O-methyltransferase (SAMETOMT)
   S-Adenosyl-L-methionine + Myricetin ⇌ S-Adenosyl-L-homocysteine + H+ + 3-O-Methylmyricetin  (cytosol)
   Genes: WP_002514920.1

5. S-Adenosyl-L-methionine:5-hydroxyfuranocoumarin O-methyltransferase (SALMETOMT)
   S-Adenosyl-L-methionine + 5-Hydroxyxanthotoxin ⇌ S-Adenosyl-L-homocysteine + H+ + 5,8-Dimethoxypsoralen  (cytosol)
   Genes: WP_002286175.1

Genes: WP_004639030.1, WP_004637758.1, TIIST44_RS02490, WP_002514920.1, WP_002286175.1